Metabolite Repair in Achromobacter xylosoxidans
Subsystem of Achromobacter xylosoxidans GCA_001299335.1 (cristalzucsd/Achromobacter_xylosoxidans), a genome-scale metabolic model of Achromobacter xylosoxidans. It holds 8 reactions and 2 genes.
The model file names no subsystems; reactions are grouped by the subsystem or pathway that their identifiers have in BiGG, VMH, KEGG or MetaCyc, so a group may be only a fragment of its pathway.

1. NADH hydratase
   H2O + NADH -> (R)-NADHX  (cytoplasm)
   Genes: G_CUJ89629__46__1 [CUJ89629.1]

2. NADHX epimerase
   Adenosine 5'-(3-{5-[(2S)-5-carbamoyl-2-hydroxy-3,4-dihydropyridin-1-yl]-5-deoxy-?-D-ribofuranosyl} dihydrogen diphosphate) <-> (R)-NADHX  (cytoplasm)
   Genes: G_CUK17272__46__1 [CUK17272.1]

3. NADPH hydratase
   H2O + NADPH -> (R)-NADPHX  (cytoplasm)
   Genes: G_CUJ89629__46__1 [CUJ89629.1]

4. NADPHX epimerase
   (R)-NADPHX <-> (S)-NADPHX  (cytoplasm)
   Genes: G_CUK17272__46__1 [CUK17272.1]

5. NADPHX dehydratase
   ADP + (S)-NADPHX -> H+ + Phosphate + NADPH + AMP  (cytoplasm)
   Genes: G_CUK17272__46__1 [CUK17272.1]

6. NADPH hydratase
   H2O + NADPH -> (S)-NADPHX  (cytoplasm)
   Genes: G_CUJ89629__46__1 [CUJ89629.1]

7. NADH hydratase
   H2O + NADH -> Adenosine 5'-(3-{5-[(2S)-5-carbamoyl-2-hydroxy-3,4-dihydropyridin-1-yl]-5-deoxy-?-D-ribofuranosyl} dihydrogen diphosphate)  (cytoplasm)
   Genes: G_CUJ89629__46__1 [CUJ89629.1]

8. NADHX dehydratase
   ADP + Adenosine 5'-(3-{5-[(2S)-5-carbamoyl-2-hydroxy-3,4-dihydropyridin-1-yl]-5-deoxy-?-D-ribofuranosyl} dihydrogen diphosphate) -> H+ + Phosphate + NADH + AMP  (cytoplasm)
   Genes: G_CUK17272__46__1 [CUK17272.1]

Genes: G_CUK17272__46__1, G_CUJ89629__46__1